Citrate cycle (TCA cycle) in Ruminococcus bromii
Subsystem of . (ModelSEED/MicrobiomeNotebooks), a genome-scale metabolic model of Ruminococcus bromii. It holds 7 reactions and 5 genes.
The model file names no subsystems; reactions are grouped by the subsystem or pathway that their identifiers have in BiGG, VMH, KEGG or MetaCyc, so a group may be only a fragment of its pathway.

1. (S)-malate hydro-lyase (fumarate-forming), EC 4.2.1.2
   L-Malate <=> H2O + Fumarate  (cytosol)
   Genes: GDHELL_06310 or GDHELL_06305

2. Isocitrate:NADP+ oxidoreductase (decarboxylating), EC 1.1.1.42
   NADP + Isocitrate <=> NADPH + H+ + Oxalosuccinate  (cytosol)
   Genes: GDHELL_03130

3. oxalosuccinate carboxy-lyase (2-oxoglutarate-forming), EC 1.1.1.42, 4.1.1.-
   H+ + Oxalosuccinate => CO2 + 2-Oxoglutarate  (cytosol)
   Genes: GDHELL_03130

4. isocitrate hydro-lyase (cis-aconitate-forming), EC 4.2.1.3
   Isocitrate <=> H2O + cis-Aconitate  (cytosol)
   Genes: GDHELL_03125

5. citrate hydro-lyase (cis-aconitate-forming), EC 4.2.1.3, 4.2.1.4
   Citrate <=> H2O + cis-Aconitate  (cytosol)
   Genes: GDHELL_03125

6. acetyl-CoA:oxaloacetate C-acetyltransferase (thioester-hydrolysing), EC 2.3.3.1, 2.3.3.16, 2.3.3.3
   H2O + Acetyl-CoA + Oxaloacetate => CoA + H+ + Citrate  (cytosol)
   Genes: GDHELL_06785

7. Succinate:CoA ligase (IDP-forming), EC 6.2.1.4
   CoA + Succinate + ITP => Phosphate + Succinyl-CoA + IDP  (cytosol)